Protein export - Rhodococcus sp. M8-50
KEGG pathway rhos03060
Organism: Rhodococcus sp. M8-50 (Prokaryotes > Bacteria > Actinomycetota > Rhodococcus)
Projected from a reference pathway through KEGG orthologs, so not all of it need apply to this organism.
Only part of this genome's gene assignments is listed here.
Class: Genetic Information Processing > Folding, sorting and degradation

[Genes]
- QWW67_05205: ArsA-related P-loop ATPase [K01551; EC 7.3.2.7, 7.3.-.-]
- arsA (QWW67_13980): (GenBank) arsenical pump-driving ATPase [K01551; EC 7.3.2.7, 7.3.-.-]
- ffs (QWW67_19325): signal recognition particle 4.5S RNA [K01983]
- secA (QWW67_06910): preprotein translocase subunit SecA [K03070; EC 7.4.2.8]
- secE (QWW67_08745): preprotein translocase subunit SecE [K03073]
- secF (QWW67_02255): preprotein translocase subunit SecF [K03074]
- secG (QWW67_02915): preprotein translocase subunit SecG [K03075]
- secY (QWW67_07905): preprotein translocase subunit SecY [K03076]
- lepB (QWW67_01120): signal peptidase I [K03100; EC 3.4.21.89]
- lspA (QWW67_04990): signal peptidase II [K03101; EC 3.4.23.36]
- ffh (QWW67_01065): signal recognition particle subunit SRP54 [K03106; EC 3.6.5.4]
- ftsY (QWW67_01045): fused signal recognition particle receptor [K03110]
- tatA (QWW67_03475): sec-independent protein translocase protein TatA [K03116]
- tatA (QWW67_27750): sec-independent protein translocase protein TatA [K03116]
- tatB (QWW67_26355): sec-independent protein translocase protein TatB [K03117]
- tatC (QWW67_03480): sec-independent protein translocase protein TatC [K03118]
- yajC (QWW67_02245): preprotein translocase subunit YajC [K03210]
- yidC (QWW67_17355): YidC/Oxa1 family membrane protein insertase [K03217]
